Path2Models BMID000000140746: Phenylalanine, tyrosine and tryptophan biosynthesis
Organism: Citrobacter rodentium (strain ICC168)
33 reactions and 42 genes.
The model assigns no subsystems; reactions are grouped by the KEGG pathway of their KEGG reaction, so a group may be only a fragment of its pathway. Arrows are two-way because the pipeline did not curate directions.

- H2O + D-glyceraldehyde 3-phosphate + L-tryptophan zwitterion ⇌ L-serine + (1S,2R)-1-C-(indol-3-yl)glycerol 3-phosphate(2-) in the intracellular. L-serine hydro-lyase [adding 1-C-(indol-3-yl)glycerol 3-phosphate; L-tryptophan and glyceraldehyde-3-phosphate-forming] (EC 4.2.1.20), encoded by ROD_17421 or ROD_17431 or MetaCyc_GJIG_1758_MONOMER. KEGG R02722.
- indole + D-glyceraldehyde 3-phosphate ⇌ (1S,2R)-1-C-(indol-3-yl)glycerol 3-phosphate(2-) in the intracellular. (1S,2R)-1-C-(indol-3-yl)glycerol 3-phosphate D-glyceraldehyde-3-phosphate-lyase (EC 4.1.2.8, 4.2.1.20), encoded by ROD_17431 or MetaCyc_GJIG_1758_MONOMER or MetaCyc_GJIG_1759_MONOMER. KEGG R02340.
- H(+) + 1-(2-carboxylatophenylamino)-1-deoxy-D-ribulose 5-phosphate(3-) ⇌ CO(2) + H2O + (1S,2R)-1-C-(indol-3-yl)glycerol 3-phosphate(2-) in the intracellular. 1-(2-Carboxyphenylamino)-1-deoxy-D-ribulose-5-phosphate carboxy-lyase(cyclizing) (EC 4.1.1.48), encoded by ROD_17411 or MetaCyc_GJIG_1757_MONOMER. KEGG R03508.
- H(+) + prephenate ⇌ CO(2) + H2O + keto-phenylpyruvate in the intracellular. prephenate hydro-lyase (decarboxylating; phenylpyruvate-forming) (EC 1.3.1.12, 4.2.1.51, 4.2.1.91), encoded by ROD_25391 or MetaCyc_GJIG_2569_MONOMER. KEGG R01373.
- H(+) + L-arogenate(1-) ⇌ CO(2) + H2O + L-phenylalanine in the intracellular. L-arogenate hydro-lyase (decarboxylating; L-phenylalanine-forming) (EC 4.2.1.51, 4.2.1.91), encoded by ROD_25391. KEGG R00691.
- prephenate + NAD(+) ⇌ NADH(2-) + CO(2) + 3-(4-hydroxyphenyl)pyruvate in the intracellular. Prephenate:NAD+ oxidoreductase(decarboxylating) (EC 1.3.1.12, 1.3.1.43, 1.3.1.52), encoded by ROD_25511 or MetaCyc_GJIG_2581_MONOMER. KEGG R01728.
- 2-oxoglutarate + L-tyrosine zwitterion ⇌ 3-(4-hydroxyphenyl)pyruvate + L-glutamate in the intracellular. L-tyrosine:2-oxoglutarate aminotransferase (EC 2.6.1.1, 2.6.1.5, 2.6.1.57, 2.6.1.9), encoded by ROD_09971 or ROD_21591 or ROD_36371. KEGG R00734.
- CO(2) + 3-(4-hydroxyphenyl)pyruvate + NADPH ⇌ NADP(+) + prephenate in the intracellular. Prephenate:NADP+ oxidoreductase(decarboxylating) (EC 1.3.1.13, 1.3.1.43), encoded by ROD_25511. KEGG R01730.
- H(+) + NADPH + 3-Dehydroshikimate ⇌ NADP(+) + shikimate in the intracellular. Shikimate:NADP+ 3-oxidoreductase (EC 1.1.1.25, 1.1.1.282), encoded by ROD_04821 or ROD_45401 or MetaCyc_GJIG_495_MONOMER or MetaCyc_GJIG_4586_MONOMER. KEGG R02413.
- H(+) + (-)-3-dehydroquinate + NADPH ⇌ (-)-quinate + NADP(+) in the intracellular. L-quinate:NADP+ 3-oxidoreductase (EC 1.1.1.282), encoded by MetaCyc_GJIG_495_MONOMER. KEGG R06846.
- H(+) + NADH(2-) + (-)-3-dehydroquinate ⇌ (-)-quinate + NAD(+) in the intracellular. L-quinate:NAD+ 3-oxidoreductase (EC 1.1.1.24, 1.1.1.282), no gene assigned. KEGG R01872.
- H2O + NAD(+) + L-phenylalanine ⇌ H(+) + NADH(2-) + NH4(+) + keto-phenylpyruvate in the intracellular. L-phenylalanine:NAD+ oxidoreductase (deaminating) (EC 1.4.1.20, 1.4.1.9), encoded by ROD_09971 or ROD_21591 or ROD_36371. KEGG R00688.
- H(+) + NADH(2-) + 3-Dehydroshikimate ⇌ shikimate + NAD(+) in the intracellular. shikimate:NAD+ 3-oxidoreductase (EC 1.1.1.-, 1.1.1.25, 1.1.1.282), encoded by ROD_04821 or ROD_45401. KEGG R06847.
- H(+) + 3-phosphoshikimate + ADP ⇌ ATP + shikimate in the intracellular. ATP:shikimate 3-phosphotransferase (EC 2.7.1.71), encoded by ROD_04321 or ROD_44331 or MetaCyc_GJIG_447_MONOMER or MetaCyc_GJIG_4477_MONOMER. KEGG R02412.
- 3-Dehydroshikimate + pyrroloquinoline quinol(3-) ⇌ pyrroloquinoline quinone + shikimate in the intracellular. Shikimate:pyrroloquinoline-quinone 3-oxidoreductase (EC 1.1.5.8, 1.1.99.25), encoded by ROD_04821 or ROD_45401. KEGG R02415.
- H(+) + anthranilate + H2O + pyruvate ⇌ NH4(+) + chorismate(2-) in the intracellular. chorismate pyruvate-lyase (amino-accepting; anthranilate-forming) (EC 4.1.3.27), encoded by ROD_17391 or ROD_17401. KEGG R00985.
- chorismate(2-) + phosphate ⇌ 5-O-(1-carboxylatovinyl)-3-phosphonatoshikimate in the intracellular. 5-O-(1-Carboxyvinyl)-3-phosphoshikimate phosphate-lyase (chorismate-forming) (EC 4.2.3.5), encoded by ROD_27411 or MetaCyc_GJIG_2771_MONOMER. KEGG R01714.
- 3-phosphoshikimate + phosphoenolpyruvate ⇌ 5-O-(1-carboxylatovinyl)-3-phosphonatoshikimate + phosphate in the intracellular. Phosphoenolpyruvate:3-phosphoshikimate 5-O-(1-carboxyvinyl)-transferase (EC 2.5.1.19), encoded by ROD_09771 or MetaCyc_GJIG_1003_MONOMER. KEGG R03460.
- H(+) + anthranilate + pyruvate + L-glutamate ⇌ chorismate(2-) + L-glutamine zwitterion in the intracellular. Chorismate pyruvate-lyase (amino-accepting) (EC 4.1.3.27), encoded by ROD_17391 or ROD_17401 or MetaCyc_GJIG_3726_MONOMER or MetaCyc_GJIG_1755_MONOMER. KEGG R00986.
- chorismate(2-) ⇌ prephenate in the intracellular. Chorismate pyruvatemutase (EC 5.4.99.5), encoded by ROD_25391 or ROD_25511 or MetaCyc_GJIG_2569_MONOMER or MetaCyc_GJIG_2581_MONOMER. KEGG R01715.
- oxaloacetate + L-arogenate(1-) ⇌ L-aspartate(1-) + prephenate in the intracellular. L-arogenate:2-oxoglutarate aminotransferase (EC 2.6.1.57, 2.6.1.78), encoded by ROD_36371. KEGG R01731.
- 2-oxoglutarate + L-arogenate(1-) ⇌ prephenate + L-glutamate in the intracellular. L-arogenate:2-oxoglutarate aminotransferase (EC 2.6.1.79), encoded by ROD_36371. KEGG R07276.
- 2-oxoglutarate + L-phenylalanine ⇌ keto-phenylpyruvate + L-glutamate in the intracellular. L-Phenylalanine:2-oxoglutarate aminotransferase (EC 2.6.1.1, 2.6.1.24, 2.6.1.42, 2.6.1.5, 2.6.1.57, 2.6.1.58, 2.6.1.60, 2.6.1.7, 2.6.1.9), encoded by ROD_36371 or ROD_21591 or ROD_09971 or MetaCyc_GJIG_1023_MONOMER or MetaCyc_GJIG_3660_MONOMER. KEGG R00694.
- H2O + dioxygen + L-phenylalanine ⇌ NH4(+) + keto-phenylpyruvate + hydrogen peroxide in the intracellular. L-Phenylalanine:oxygen oxidoreductase (deaminating) (EC 1.4.3.2), encoded by ROD_09971 or ROD_21591 or ROD_36371. KEGG R00689.
- H(+) + H2O + dioxygen + L-tyrosine zwitterion ⇌ H(+) + NH4(+) + 3-(4-hydroxyphenyl)pyruvate + hydrogen peroxide in the intracellular. L-Tyrosine:oxygen oxidoreductase (deaminating) (EC 1.4.3.2), encoded by ROD_09971 or ROD_21591 or ROD_36371. KEGG R00729.
- pyruvate + L-tyrosine zwitterion ⇌ 3-(4-hydroxyphenyl)pyruvate + L-alanine zwitterion in the intracellular. L-tyrosine:pyruvate aminotransferase (EC 2.6.1.58), encoded by ROD_09971 or ROD_21591 or ROD_36371. KEGG R09254.
- pyruvate + L-phenylalanine ⇌ keto-phenylpyruvate + L-alanine zwitterion in the intracellular. L-phenylalanine:pyruvate aminotransferase (EC 2.6.1.58), encoded by ROD_09971 or ROD_21591 or ROD_36371. KEGG R00692.
- H2O + L-tryptophan zwitterion ⇌ indole + L-serine in the intracellular. L-serine hydro-lyase (adding indole; L-tryptophan-forming) (EC 4.2.1.122, 4.2.1.20), encoded by ROD_17421 or ROD_17431 or MetaCyc_GJIG_1758_MONOMER. KEGG R00674.
- H2O + D-erythrose 4-phosphate(2-) + phosphoenolpyruvate ⇌ 7-phospho-2-dehydro-3-deoxy-D-arabino-heptonate + phosphate in the intracellular. Phosphoenolpyruvate:D-erythrose-4-phosphate C-(1-carboxyvinyl)transferase (phosphate hydrolysing, 2-carboxy-2-oxoethyl-forming) (EC 2.5.1.54, 4.1.2.15), encoded by ROD_07421 or ROD_13511 or ROD_25521 or MetaCyc_GJIG_766_MONOMER or MetaCyc_GJIG_1366_MONOMER or MetaCyc_GJIG_2582_MONOMER. KEGG R01826.
- (-)-3-dehydroquinate + phosphate ⇌ 7-phospho-2-dehydro-3-deoxy-D-arabino-heptonate in the intracellular. 2-Dehydro-3-deoxy-D-arabino-heptonate 7-phosphate phosphate-lyase (cyclyzing) (EC 4.2.3.4, 4.6.1.3), encoded by ROD_44341 or MetaCyc_GJIG_4478_MONOMER. KEGG R03083.
- anthranilate + 5-phosphoribosyl diphosphate ⇌ diphosphate(3-) + N-(5-phosphonato-beta-D-ribosyl)anthranilate in the intracellular. N-(5-Phospho-D-ribosyl)anthranilate:pyrophosphate phosphoribosyl-transferase (EC 2.4.2.18), encoded by ROD_17401 or MetaCyc_GJIG_1756_MONOMER. KEGG R01073.
- N-(5-phosphonato-beta-D-ribosyl)anthranilate ⇌ 1-(2-carboxylatophenylamino)-1-deoxy-D-ribulose 5-phosphate(3-) in the intracellular. N-(5-Phospho-beta-D-ribosyl)anthranilate ketol-isomerase (EC 5.3.1.24), encoded by ROD_17411 or MetaCyc_GJIG_1757_MONOMER. KEGG R03509.
- H2O + 3-Dehydroshikimate ⇌ (-)-3-dehydroquinate in the intracellular. 3-Dehydroquinate hydro-lyase (EC 4.2.1.10), encoded by ROD_13551 or MetaCyc_GJIG_1370_MONOMER. KEGG R03084.